One subsystem of HOT1A3_DRAM_genome_annotated_EC_2023_05_03_10_00_30_gapfill_model_SEED_model (wosnat/HOT1A3-model), a genome-scale metabolic model of an organism or community that the file does not name: 3 reactions.
The model file names no subsystems; reactions are grouped by the subsystem or pathway that their identifiers have in BiGG, VMH, KEGG or MetaCyc, so a group may be only a fragment of its pathway.

1. Undecaprenyl-diphosphate phosphohydrolase, EC 3.6.1.27
   Bactoprenyl diphosphate + H2O -> 2 H+ + Phosphate + Undecaprenylphosphate  (cytosol_0)
   Genes: unknown gene

2. UDP N acetylmuramoyl L alanyl gamma D glutamyl meso 2 6 diaminopimeloyl D alanyl D alanine undecaprenyl phosphate phospho N acetylmuramoyl pentapeptide transferase, EC 2.7.8.13
   Undecaprenylphosphate + UDP-N-acetylmuramoyl-L-alanyl-D-glutamyl-6-carboxy-L-lysyl-D-alanyl- D-alanine -> UMP + Undecaprenyl-diphospho-N-acetylmuramoyl-L-alanyl-D-glutamyl-meso-2-6-diaminopimeloyl-D-alanyl-D-alanine  (cytosol_0)
   Genes: unknown gene

3. UDP N acetyl D glucosamine undecaprenyl diphospho N acetylmuramoyl L alanyl gamma D glutamyl meso 2 6 diaminopimeloyl D alanyl D alanine 4 beta N acetylglucosaminlytransferase, EC 2.4.1.227
   Undecaprenyl-diphospho-N-acetylmuramoyl-L-alanyl-D-glutamyl-meso-2-6-diaminopimeloyl-D-alanyl-D-alanine + UDP-N-acetylglucosamine -> Undecaprenyl-diphospho-N-acetylmuramoyl--N-acetylglucosamine-L-ala-D-glu-meso-2-6-diaminopimeloyl-D-ala-D-ala + UDP  (cytosol_0)
   Genes: unknown gene

Subsystem: Peptidoglycan biosynthesis